909952.3 (emmamglass/PATHGENN): Terpenoid backbone biosynthesis
Organism: Cutibacterium acnes 266
13 reactions and 10 genes.
The model file names no subsystems; reactions are grouped by the subsystem or pathway that their identifiers have in BiGG, VMH, KEGG or MetaCyc, so a group may be only a fragment of its pathway.
The model names genes by KEGG entries, such as paw:PAZ_c15980. These are probably homologs, not this organism's own genes.

1. 1-Deoxy-D-xylulose-5-phosphate isomeroreductase (rxn19646_c), EC 1.1.1.267
   2-C-methyl-D-erythritol4-phosphate + NADP <=> 1-deoxy-D-xylulose5-phosphate + NADPH + H+  (cytosol)
   Genes: paw:PAZ_c15980

2. Cdp-Me Kinase (rxn27525_c), EC 2.7.1.148
   4--cytidine5-diphospho-2-C-methyl-D-erythritol + ATP <=> 2-phospho-4--cytidine5-diphospho-2-C-methyl-D-erythritol + ADP + H+  (cytosol)
   Genes: paw:PAZ_c05550

3. (E)-4-hydroxy-3-methylbut-2-en-1-yl-diphosphate:oxidized ferredoxin (rxn32619_c), EC 1.17.7.1
   2-C-methyl-D-erythritol2-4-cyclodiphosphate + 2 Reducedferredoxin + 2 H+ <=> 1-Hydroxy-2-methyl-2-butenyl 4-diphosphate + 2 Oxidizedferredoxin + H2O  (cytosol)
   Genes: cacn:RN83_07995

4. (E)-4-hydroxy-3-methylbut-2-en-1-yl diphosphate reductase (rxn26481_c), EC 1.17.1.2
   NADH + H+ + 1-Hydroxy-2-methyl-2-butenyl 4-diphosphate => H2O + NAD + DMAPP  (cytosol)
   Genes: mtho:MOTHE_c13140 or pac:PPA0572

5. Isopentenylpyrophosphate Isomerase (rxn19936_c), EC 5.3.3.2
   Isopentenyldiphosphate <=> DMAPP  (cytosol)
   Genes: pax:TIA2EST36_10280

6. (2E,6E)-farnesyl diphosphate synthetase (rxn38135_c), EC 2.5.1.1
   Isopentenyldiphosphate + DMAPP => PPi + H+ + Geranyldiphosphate  (cytosol)
   Genes: pak:HMPREF0675_3801

7. (2E,6E)-farnesyl diphosphate synthase (rxn38104_c), EC 2.5.1.10
   Geranyldiphosphate + Isopentenyldiphosphate => Farnesyldiphosphate + PPi + H+  (cytosol)
   Genes: pak:HMPREF0675_3801

8. Trans,Trans-Farnesyl-Diphosphate:Isopentenyl-Diphosphate Farnesyltranstransferase (rxn38099_c), EC 2.5.1.29
   Isopentenyldiphosphate + Farnesyldiphosphate => PPi + H+ + Geranylgeranyl diphosphate  (cytosol)
   Genes: pak:HMPREF0675_3801

9. Heppp Synthase (rxn29019_c), EC 2.5.1.30
   4 Isopentenyldiphosphate + Farnesyldiphosphate => all-trans-Heptaprenyl diphosphate + 4 PPi + 4 H+  (cytosol)
   Genes: pac:PPA1921

10. Undecaprenyl diphosphate synthase (rxn09345_c), EC 2.5.1.31
   8 Isopentenyldiphosphate + Farnesyldiphosphate => 8 PPi + 8 H+ + Bactoprenyl diphosphate  (cytosol)

11. Z-farnesyl diphosphate synthase (rxn14126_c), EC 2.5.1.68
   Isopentenyldiphosphate + Geranyldiphosphate => (2Z,6E)-Farnesyl diphosphate + PPi + H+  (cytosol)
   Genes: pac:PPA0564

12. (2Z,6E)-farnesyl-diphosphate:isopentenyl-diphosphate cistransferase (adding 9-11 isopentenyl units) (rxn16579_c), EC 2.5.1.88
   Isopentenyldiphosphate + (2Z,6E)-Farnesyl diphosphate <=> trans,polycis-Polyprenyl diphosphate + PPi + H+  (cytosol)
   Genes: strr:EKD16_07660

13. (E)-4-hydroxy-3-methylbut-2-en-1-yl diphosphate reductase (rxn19956_c), EC 1.17.1.2
   NADPH + H+ + 1-Hydroxy-2-methyl-2-butenyl 4-diphosphate => H2O + NADP + Isopentenyldiphosphate  (cytosol)
   Genes: mtho:MOTHE_c13140 or pac:PPA0572

Genes: pax:TIA2EST36_10280, paw:PAZ_c15980, paw:PAZ_c05550, cacn:RN83_07995, pak:HMPREF0675_3801, pac:PPA0564, strr:EKD16_07660, mtho:MOTHE_c13140, pac:PPA0572, pac:PPA1921